Pathway: Metabolic pathways - Lepisosteus oculatus (spotted gar) (part 7 of 14)
KEGG pathway loc01100
Organism: Lepisosteus oculatus (spotted gar) (Eukaryotes > Animals > Fishes > other Actinopterygii)
Projected from a reference pathway through KEGG orthologs, so not all of it need apply to this organism.

## Further reactions
* Pyruvate <=> L-Alanine. L-Alanine + 2-Oxoglutarate <=> Pyruvate + L-Glutamate (R00258, EC 2.6.1.2). Catalysed by alanine transaminase: gpt2 (102682267), 102692017, 102697165.
* L-Glutamate <=> N-Acetyl-L-glutamate. Acetyl-CoA + L-Glutamate <=> CoA + N-Acetyl-L-glutamate (R00259, EC 2.3.1.1). Catalysed by N-acetylglutamate synthase: nags (102691759).
* 7,8-Dihydroneopterin 3'-triphosphate <=> 6-Carboxy-5,6,7,8-tetrahydropterin. 7,8-Dihydroneopterin 3'-triphosphate + H2O <=> 6-Carboxy-5,6,7,8-tetrahydropterin + Acetaldehyde + Triphosphate (R09959, EC 4.1.2.50). Catalysed by 6-pyruvoyltetrahydropterin/6-carboxytetrahydropterin synthase: pts.
* Acetate <=> Acetyl-CoA. ATP + Acetate + CoA <=> AMP + Diphosphate + Acetyl-CoA (R00235, EC 6.2.1.1). Catalysed by acetyl-CoA synthetase: acss2 (102682535), acss2l (102683598), acss1 (102684282), 102690807.
* 2-Oxo-3-hydroxy-4-phosphobutanoate <=> O-Phospho-4-hydroxy-L-threonine. O-Phospho-4-hydroxy-L-threonine + 2-Oxoglutarate <=> 2-Oxo-3-hydroxy-4-phosphobutanoate + L-Glutamate (R05085, EC 2.6.1.52). Catalysed by phosphoserine aminotransferase: psat1.
* Pyridoxine phosphate <=> Pyridoxal phosphate. Pyridoxine phosphate + Oxygen <=> Hydrogen peroxide + Pyridoxal phosphate (R00278, EC 1.4.3.5). Catalysed by pyridoxamine 5'-phosphate oxidase: pnpo (102698652).
* Thiamin monophosphate <=> Thiamine. Thiamin monophosphate + H2O <=> Thiamine + Orthophosphate (R02135, EC 3.1.3.1, 3.1.3.2). Catalysed by alkaline phosphatase: 102691558, alp3, 102695094, 102695289, alpl; low molecular weight phosphotyrosine protein phosphatase: acp1 (102689913).
* Thiamine <=> Thiamin diphosphate. ATP + Thiamine <=> AMP + Thiamin diphosphate (R00619, EC 2.7.6.2). Catalysed by thiamine pyrophosphokinase: tpk1 (102696524).
* L-Tryptophan <=> Tryptamine. L-Tryptophan <=> Tryptamine + CO2 (R00685, EC 4.1.1.105, 4.1.1.28). Catalysed by aromatic-L-amino-acid/L-tryptophan decarboxylase: ddc.
* 2-trans,6-trans-Farnesal <=> Farnesoic acid. 2-trans,6-trans-Farnesal + NAD+ + H2O <=> Farnesoic acid + NADH + H+ (R08146, EC 1.2.1.3). Catalysed by aldehyde dehydrogenase (NAD+): aldh2, 102686241, 102686446.
* L-Threonine <=> 2-Oxobutanoate. L-Threonine <=> 2-Oxobutanoate + Ammonia (R00996, EC 4.3.1.19). Catalysed by threonine dehydratase: 102689387; L-serine/L-threonine ammonia-lyase: sds, sdsl.
* L-Cystathionine <=> L-Cysteine. L-Cystathionine + H2O <=> L-Cysteine + Ammonia + 2-Oxobutanoate (R01001, EC 4.4.1.1). Catalysed by cystathionine gamma-lyase: cth (102694824).
* L-Tyrosine <=> Tyramine. L-Tyrosine <=> Tyramine + CO2 (R00736, EC 4.1.1.28). Catalysed by aromatic-L-amino-acid/L-tryptophan decarboxylase: ddc.
* Ammonia <=> L-Glutamine. ATP + L-Glutamate + Ammonia <=> ADP + Orthophosphate + L-Glutamine (R00253, EC 6.3.1.2). Catalysed by glutamine synthetase: glulb (102682649).
* (2R)-3-Sulfolactate <=> 3-Sulfopyruvate. (2R)-3-Sulfolactate + NAD+ <=> 3-Sulfopyruvate + NADH + H+ (R07136, EC 1.1.1.37). Catalysed by malate dehydrogenase: mdh1ab; malate dehydrogenase: mdh2.
* N-Acetylornithine <=> L-Ornithine. N-Acetylornithine + H2O <=> Acetate + L-Ornithine (R00669, EC 3.5.1.14). Catalysed by aminoacylase: acy1 (102696507).
* L-Aspartate <=> beta-Alanine. L-Aspartate <=> beta-Alanine + CO2 (R00489, EC 4.1.1.11, 4.1.1.15). Catalysed by glutamate decarboxylase: gad3, gad1a, gad2; sulfinoalanine decarboxylase / aspartate 1-decarboxylase: gadl1 (102682521), csad (102697676).
* Acetoacetate <=> (R)-3-Hydroxybutanoate. (R)-3-Hydroxybutanoate + NAD+ <=> Acetoacetate + NADH + H+ (R01361, EC 1.1.1.30). Catalysed by 3-hydroxybutyrate dehydrogenase: bdh1 (102691631).
* Spermine <=> 3-Aminopropanal. Spermine + Oxygen + H2O <=> Spermidine + 3-Aminopropanal + Hydrogen peroxide (R09076, EC 1.5.3.16). Catalysed by spermine oxidase: smox (102689919), paox1 (102691027).
* 3-Aminopropanal <=> beta-Alanine. 3-Aminopropanal + NAD+ + H2O <=> beta-Alanine + NADH + H+ (R00904, EC 1.2.1.3, 1.2.1.5). Catalysed by aldehyde dehydrogenase (NAD+): aldh2, 102686241, 102686446; aldehyde dehydrogenase (NAD(P)+): aldh3b4 (102682479); aldehyde dehydrogenase family 9 member A1: aldh9a1a.1; aldehyde dehydrogenase family 7 member A1: aldh7a1.
* dTDP-glucose <=> dTDP-4-oxo-6-deoxy-D-glucose. dTDP-glucose <=> dTDP-4-oxo-6-deoxy-D-glucose + H2O (R06513, EC 4.2.1.46). Catalysed by dTDP-glucose 4,6-dehydratase: tgds (102683268).
* N-Acetyl-alpha-D-galactosamine 1-phosphate <=> UDP-N-acetyl-D-galactosamine. UTP + N-Acetyl-alpha-D-galactosamine 1-phosphate <=> Diphosphate + UDP-N-acetyl-D-galactosamine (R10183, EC 2.7.7.83). Catalysed by UDP-N-acetylglucosamine/UDP-N-acetylgalactosamine diphosphorylase: uap1l1, uap1.
* 11-Deoxycorticosterone <=> Corticosterone. 11-Deoxycorticosterone + 2 Reduced ferredoxin + Oxygen + 2 H+ <=> Corticosterone + 2 Oxidized ferredoxin + H2O (R03851, EC 1.14.15.4). Catalysed by steroid 11beta-monooxygenase: cyp11c1.
* Glycerone <=> Glycerone phosphate. ATP + Glycerone <=> ADP + Glycerone phosphate (R01011, EC 2.7.1.29). Catalysed by triose/dihydroxyacetone kinase / FAD-AMP lyase (cyclizing): tkfc (102690531).
* (S)-Malate <=> Pyruvate + CO2. (S)-Malate + NADP+ <=> Pyruvate + CO2 + NADPH + H+ (R00216, EC 1.1.1.40). Catalysed by malate dehydrogenase (oxaloacetate-decarboxylating)(NADP+): me1 (102683090), me3 (102685887).
* Sulfate <=> Adenylyl sulfate. ATP + Sulfate <=> Diphosphate + Adenylyl sulfate (R00529, EC 2.7.7.4). Catalysed by 3'-phosphoadenosine 5'-phosphosulfate synthase: papss2b (102685388), papss1 (102691078).
* Adenylyl sulfate <=> 3'-Phosphoadenylyl sulfate. ATP + Adenylyl sulfate <=> ADP + 3'-Phosphoadenylyl sulfate (R00509, EC 2.7.1.25). Catalysed by 3'-phosphoadenosine 5'-phosphosulfate synthase: papss2b, papss1.
* 2,5-Dioxopentanoate <=> 2-Oxoglutarate. 2,5-Dioxopentanoate + NADP+ + H2O <=> 2-Oxoglutarate + NADPH + H+ (R00264, EC 1.2.1.3). Catalysed by aldehyde dehydrogenase (NAD+): aldh2, 102686241, 102686446.
* Phenylpyruvate <=> L-Phenylalanine. L-Phenylalanine + 2-Oxoglutarate <=> Phenylpyruvate + L-Glutamate (R00694, EC 2.6.1.1, 2.6.1.5). Catalysed by tyrosine aminotransferase: tat; aspartate aminotransferase, cytoplasmic: got1l1, got1; aspartate aminotransferase, mitochondrial: got2a.
* alpha-D-Glucose 6-phosphate <=> D-Glucose 1-phosphate. D-Glucose 1-phosphate <=> alpha-D-Glucose 6-phosphate (R00959, EC 5.4.2.2). Catalysed by phosphoglucomutase: pgm1; phosphoglucomutase / phosphopentomutase: pgm2 (102689925).
* L-Glutamate 5-semialdehyde <=> L-Glutamate. L-Glutamate 5-semialdehyde + NADP+ + H2O <=> L-Glutamate + NADPH + H+ (R13148, EC 1.2.1.88). Catalysed by 1-pyrroline-5-carboxylate dehydrogenase: aldh4a1 (102683563).
* D-Mannose 6-phosphate <=> 3-Deoxy-D-glycero-D-galacto-non-2-ulopyranosonate 9-phosphate. Phosphoenolpyruvate + D-Mannose 6-phosphate + H2O <=> 3-Deoxy-D-glycero-D-galacto-non-2-ulopyranosonate 9-phosphate + Orthophosphate (R11439, EC 2.5.1.132). Catalysed by sialic acid synthase: nansa.
* 3-Deoxy-D-glycero-D-galacto-non-2-ulopyranosonate <=> CMP-3-deoxy-D-glycero-D-galacto-non-2-ulopyranosonate. CTP + 3-Deoxy-D-glycero-D-galacto-non-2-ulopyranosonate <=> Diphosphate + CMP-3-deoxy-D-glycero-D-galacto-non-2-ulopyranosonate (R11441, EC 2.7.7.92). Catalysed by N-acylneuraminate/3-deoxy-D-glycero-D-galacto-nononate cytidylyltransferase: cmasa.
* UDP-glucuronate <=> UDP-D-xylose. UDP-glucuronate <=> UDP-D-xylose + CO2 (R01384, EC 4.1.1.35). Catalysed by UDP-glucuronate decarboxylase: uxs1 (102697255).
* N-Acetyl-D-glucosamine <=> N-Acetyl-D-glucosamine 6-phosphate. ATP + N-Acetyl-D-glucosamine <=> ADP + N-Acetyl-D-glucosamine 6-phosphate (R01201, EC 2.7.1.59). Catalysed by N-acetylglucosamine kinase: nagk (102682297).
* L-Ornithine <=> Putrescine. L-Ornithine <=> Putrescine + CO2 (R00670, EC 4.1.1.17). Catalysed by ornithine decarboxylase: odc1 (102688220), azin2 (102698751).
* Globotriaosylceramide <=> Globoside. UDP-N-acetyl-D-galactosamine + Globotriaosylceramide <=> UDP + Globoside (R05962, EC 2.4.1.79). Catalysed by galactosylgalactosylglucosylceramide beta-D-acetylgalactosaminyltransferase: b3galnt1 (102690089).
* Lc3Cer <=> Paragloboside. UDP-D-galactose + Lc3Cer <=> UDP + Paragloboside (R05977, EC 2.4.1.275, 2.4.1.-). Catalysed by beta-1,4-galactosyltransferase 1: 102691443, b4galt1; beta-1,4-galactosyltransferase 2: b4galt2; beta-1,4-galactosyltransferase 3: 102682343, 102692803, b4galt3; beta-1,4-galactosyltransferase 4: b4galt4 (102693001).
* Hexadecanoic acid <=> Palmitoyl-CoA. ATP + Hexadecanoic acid + CoA <=> AMP + Palmitoyl-CoA + Diphosphate (R01280, EC 6.2.1.3). Catalysed by long-chain-fatty-acid---CoA ligase: acsl4a (102683523), acsl3a (102685758), acsl2 (102689444), acsl5 (102693212), acsl6 (102694746), acsl1a (102699137); long-chain-fatty-acid---CoA ligase: acsbg1 (102683915), 102684444, acsbg2 (102694442).
* Ubiquinone + NADH + H+ => Ubiquinol + NAD+. Ubiquinone + NADH + H+ + 4 H+ <=> Ubiquinol + NAD+ + 4 H+ (R11945, EC 7.1.1.2). Catalysed by NADH-ubiquinone oxidoreductase chain 1: ND1 (807198); NADH-ubiquinone oxidoreductase chain 2: ND2 (807197); NADH-ubiquinone oxidoreductase chain 3: ND3 (807199); NADH-ubiquinone oxidoreductase chain 4: ND4 (807201); NADH-ubiquinone oxidoreductase chain 4L: ND4L (807202); NADH-ubiquinone oxidoreductase chain 5: ND5 (807206); NADH-ubiquinone oxidoreductase chain 6: ND6 (807207); NADH dehydrogenase (ubiquinone) Fe-S protein 1: ndufs1 (102695481); NADH dehydrogenase (ubiquinone) Fe-S protein 2: ndufs2 (102686306); NADH dehydrogenase (ubiquinone) Fe-S protein 3: ndufs3 (102682275); NADH dehydrogenase (ubiquinone) Fe-S protein 7: ndufs7 (102691163); NADH dehydrogenase (ubiquinone) Fe-S protein 8: ndufs8a (102692215); NADH dehydrogenase (ubiquinone) flavoprotein 1: ndufv1 (102689030), 102696092; NADH dehydrogenase (ubiquinone) flavoprotein 2: ndufv2 (102683869).
* Ubiquinone + Succinate <=> Ubiquinol + Fumarate (R13223, EC 1.3.5.1). Catalysed by succinate dehydrogenase (ubiquinone) flavoprotein subunit: sdha; succinate dehydrogenase (ubiquinone) iron-sulfur subunit: sdhb.
* D-Ribose 5-phosphate <=> 5-Phospho-alpha-D-ribose 1-diphosphate. ATP + D-Ribose 5-phosphate <=> AMP + 5-Phospho-alpha-D-ribose 1-diphosphate (R01049, EC 2.7.6.1). Catalysed by ribose-phosphate pyrophosphokinase: prps1b (102685740), prps2 (102699164).
* (Glc)3 (GlcNAc)2 (Man)9 (PP-Dol)1 + Protein asparagine <=> Dolichyl diphosphate + (Glc)3 (GlcNAc)2 (Man)9 (Asn)1. Protein asparagine + G00008 <=> Dolichyl diphosphate + G00009 (R05976, EC 2.4.99.18). Catalysed by dolichyl-diphosphooligosaccharide---protein glycosyltransferase subunit 4: ost4 (102693193); dolichyl-diphosphooligosaccharide---protein glycosyltransferase: stt3b (102682324), stt3a (102692788); dolichyl-diphosphooligosaccharide---protein glycosyltransferase subunit 1 (ribophorin I): rpn1 (102690802); dolichyl-diphosphooligosaccharide---protein glycosyltransferase subunit DAD1/OST2: dad1 (102690720); dolichyl-diphosphooligosaccharide---protein glycosyltransferase subunit DDOST/WBP1: ddost (102687315).
* ADP + Orthophosphate <=> ATP + H2O. ATP + H2O <=> ADP + Orthophosphate (R00086, EC 3.6.1.15, 3.6.1.5, 3.6.1.-). Catalysed by adenosinetriphosphatase: 102688617; apyrase: entpd8 (102687593), entpd1 (102688572), entpd3 (102693306); nucleoside-triphosphatase: ntpcr (102694113).
* Malonyl-[acyl-carrier protein] + Hexadecanoyl-[acp] <=> 3-Oxostearoyl-[acp]. Hexadecanoyl-[acp] + Malonyl-[acyl-carrier protein] <=> 3-Oxostearoyl-[acp] + Acyl-carrier protein + CO2 (R07762, EC 2.3.1.179, 2.3.1.199). Catalysed by 3-oxoacyl-[acyl-carrier-protein] synthase II: oxsm; elongation of very long chain fatty acids protein 6: elovl6 (102689523), 102690536.
* Octanoyl-[acp] <=> Octanoic acid. Octanoyl-[acp] + H2O <=> Acyl-carrier protein + Octanoic acid (R08157, EC 3.1.2.21). Catalysed by medium-chain acyl-[acyl-carrier-protein] hydrolase: olah.
* Decanoyl-[acp] <=> Decanoic acid. Decanoyl-[acp] + H2O <=> Acyl-carrier protein + Decanoic acid (R08158, EC 3.1.2.21). Catalysed by medium-chain acyl-[acyl-carrier-protein] hydrolase: olah.
* Tetradecanoyl-[acp] <=> Tetradecanoic acid. Tetradecanoyl-[acp] + H2O <=> Acyl-carrier protein + Tetradecanoic acid (R08159, EC 3.1.2.14). Catalysed by fatty acid synthase, animal type: fasn.
* Hexadecanoyl-[acp] <=> Hexadecanoic acid. Hexadecanoyl-[acp] + H2O <=> Acyl-carrier protein + Hexadecanoic acid (R01706, EC 2.3.1.85). Catalysed by fatty acid synthase, animal type: fasn.
* Hexadecanoic acid <=> Palmitoyl-CoA. Palmitoyl-CoA + H2O <=> CoA + Hexadecanoic acid (R01274, EC 3.1.2.2, 3.1.2.22). Catalysed by acyl-coenzyme A thioesterase 1/2/4: acot20 (102685602), 102690679, 102694483; palmitoyl-protein thioesterase: ppt1 (102697550); acyl-coenzyme A thioesterase 7: acot7 (102684375).
* Palmitoyl-CoA + Retinol <=> CoA + Retinyl palmitate (R02367, EC 2.3.1.76). Catalysed by diacylglycerol O-acyltransferase 1: 102683351, dgat1a.
* Links Retinyl palmitate and Hexadecanoic acid + Retinol. Retinyl palmitate + H2O <=> Retinol + Hexadecanoic acid (R02368, EC 3.1.1.-). Catalysed by patatin-like phospholipase domain-containing protein 4: pnpla4 (102687296).
* Retinol <=> Retinal. Retinol + NAD+ <=> Retinal + NADH + H+ (R02124, EC 1.1.1.1, 1.1.1.105). Catalysed by S-(hydroxymethyl)glutathione dehydrogenase / alcohol dehydrogenase: 102685513, 102690327, 102695719, 102696963; all-trans-retinol dehydrogenase (NAD+): sdr16c5b (102691815), 102698185; dehydrogenase/reductase SDR family member 7C: dhrs7cb (102686276).
* Retinal <=> beta-Carotene. beta-Carotene + Oxygen <=> 2 Retinal (R00032, EC 1.13.11.63). Catalysed by beta-carotene 15,15'-dioxygenase: bco1l (102689435), 102696484.
* Retinal <=> Retinoate. Retinal + NAD+ + H2O <=> Retinoate + NADH + H+ (R02123, EC 1.2.1.36). Catalysed by retinal dehydrogenase: aldh1a1 (102685231), aldh1a2 (102689169), aldh1a3 (102694141).
* Retinoate <=> all-trans-4-Hydroxyretinoic acid. Retinoate + [Reduced NADPH---hemoprotein reductase] + Oxygen <=> all-trans-4-Hydroxyretinoic acid + [Oxidized NADPH---hemoprotein reductase] + H2O (R08392, EC 1.14.14.1, 1.14.14.-). Catalysed by cytochrome P450 family 3 subfamily A: 102684669, 102684871, 102693837; cytochrome P450 family 26 subfamily A: cyp26a1 (102689463); cytochrome P450 family 26 subfamily B: cyp26b1 (102694928); cytochrome P450 family 26 subfamily C: cyp26c1 (102689665).
* Retinal <=> Retinoate. Retinal + Oxygen + H2O <=> Retinoate + Hydrogen peroxide (R02125, EC 1.2.3.1). Catalysed by aldehyde oxidase: aox6 (102691296), aox5 (102691496).
* Links Retinol and Retinyl ester. Acyl-CoA + Retinol <=> CoA + Retinyl ester (R02366, EC 2.3.1.76). Catalysed by diacylglycerol O-acyltransferase 1: 102683351, dgat1a.
* Links Retinyl ester and 11-cis-Retinol. Retinyl ester + H2O <=> 11-cis-Retinol + Fatty acid (R08388, EC 3.1.1.64). Catalysed by retinoid isomerohydrolase / lutein isomerase: rpe65 (102690422).
* 11-cis-Retinol <=> 11-cis-Retinyl palmitate. Palmitoyl-CoA + 11-cis-Retinol <=> CoA + 11-cis-Retinyl palmitate (R08381, EC 2.3.1.76). Catalysed by diacylglycerol O-acyltransferase 1: 102683351, dgat1a.
* 11-cis-Retinol <=> 11-cis-Retinyl palmitate. Palmitoylphosphatidylcholine + 11-cis-Retinol <=> 11-cis-Retinyl palmitate + 2-Acyl-sn-glycero-3-phosphocholine (R08389, EC 2.3.1.135). Catalysed by phosphatidylcholine-retinol O-acyltransferase: 102689719, lratb.2 (102698541).
* Retinol <=> Retinal. Retinol + NADP+ <=> Retinal + NADPH + H+ (R08379, EC 1.1.1.300, 1.1.1.-). Catalysed by short-chain dehydrogenase/reductase 3: dhrs3b (102697001); dehydrogenase/reductase SDR family member 4: dhrs4 (102692526); retinol dehydrogenase 8: 102682308; retinol dehydrogenase 10: rdh10a (102686960); retinol dehydrogenase 12: 102686409, rdh12 (102689673), 102692420, 102692624, crdh (102696020); retinol dehydrogenase 13: rdh13 (102694702).
* Links Retinol and Retinyl ester. Phosphatidylcholine + Retinol <=> 2-Acyl-sn-glycero-3-phosphocholine + Retinyl ester (R08387, EC 2.3.1.135). Catalysed by phosphatidylcholine-retinol O-acyltransferase: 102689719, lratb.2.
* CoA <=> Acyl-carrier protein. CoA + Apo-[acyl-carrier protein] <=> Adenosine 3',5'-bisphosphate + Acyl-carrier protein (R01625, EC 2.7.8.-). Catalysed by 4'-phosphopantetheinyl transferase: aasdhppt (102686195).
* Pantetheine 4'-phosphate <=> Dephospho-CoA. Dephospho-CoA + H2O <=> Pantetheine 4'-phosphate + AMP (R03036, EC 3.6.1.9). Catalysed by ectonucleotide pyrophosphatase/phosphodiesterase family member 1/3: 102687779, enpp1 (102690047).
* Acetyl-CoA <=> Malonyl-CoA. Malonyl-CoA <=> Acetyl-CoA + CO2 (R00233, EC 4.1.1.9). Catalysed by malonyl-CoA decarboxylase: mlycd (102693121).
* Malonyl-CoA <=> Very-long-chain 3-oxoacyl-CoA. Very-long-chain acyl-CoA + Malonyl-CoA <=> Very-long-chain 3-oxoacyl-CoA + CO2 + CoA (R10825, EC 2.3.1.199). Catalysed by elongation of very long chain fatty acids protein 6: elovl6, 102690536; elongation of very long chain fatty acids protein 2: elovl2 (102693156); elongation of very long chain fatty acids protein 5: elovl5 (102687455); elongation of very long chain fatty acids protein 1: elovl1a (102699034); elongation of very long chain fatty acids protein 4: elovl4a (102682287), elovl8a (102691887); elongation of very long chain fatty acids protein 7: elovl7a (102691065).
* Acetoacetyl-CoA <=> Acetoacetate. Succinyl-CoA + Acetoacetate <=> Succinate + Acetoacetyl-CoA (R00410, EC 2.8.3.5). Catalysed by 3-oxoacid CoA-transferase: oxct1a (102692388).
* Acetoacetyl-CoA <=> Acetoacetate. ATP + Acetoacetate + CoA <=> AMP + Diphosphate + Acetoacetyl-CoA (R01357, EC 6.2.1.16). Catalysed by acetoacetyl-CoA synthetase: aacs (102691366).
* Cholesterol <=> Cholesterol sulfate. Cholesterol + Sulfate <=> Cholesterol sulfate + H2O (R08941, EC 3.1.6.2). Catalysed by steryl-sulfatase: sts (102687095).
* Cholesterol <=> Cholesterol sulfate. Cholesterol + 3'-Phosphoadenylyl sulfate <=> Cholesterol sulfate + Adenosine 3',5'-bisphosphate (R08977, EC 2.8.2.2). Catalysed by alcohol sulfotransferase: sult2st2 (102686480), sult2st3 (102687521).
* Cholesterol <=> 7-Dehydrocholesterol. Cholesterol + Oxygen + NADH + H+ <=> 7-Dehydrocholesterol + NAD+ + 2 H2O (R11007, EC 1.14.19.21). Catalysed by cholesterol 7-desaturase: 102691906.
* Cholesterol <=> 7-Dehydrocholesterol. Cholesterol + Oxygen + NADPH + H+ <=> 7-Dehydrocholesterol + NADP+ + 2 H2O (R11008, EC 1.14.19.21). Catalysed by cholesterol 7-desaturase: 102691906.
* 3alpha,7alpha-Dihydroxy-5beta-cholestane <=> 3alpha,7alpha,12alpha-Trihydroxy-5beta-cholestane. 3alpha,7alpha-Dihydroxy-5beta-cholestane + [Reduced NADPH---hemoprotein reductase] + Oxygen <=> 3alpha,7alpha,12alpha-Trihydroxy-5beta-cholestane + [Oxidized NADPH---hemoprotein reductase] + H2O (R07204, EC 1.14.14.139). Catalysed by sterol 12-alpha-hydroxylase: 102682983, 102694619, 102694818.
* Episterol <=> 5,7,24(28)-Ergostatrienol. Episterol + 2 Ferrocytochrome b5 + Oxygen + 2 H+ <=> 5,7,24(28)-Ergostatrienol + 2 Ferricytochrome b5 + 2 H2O (R07505). Catalysed by Delta7-sterol 5-desaturase: sc5d.
* 24-Methylenecholesterol <=> 24-epi-Campesterol. 24-Methylenecholesterol + NADPH + H+ <=> 24-epi-Campesterol + NADP+ (R11096, EC 1.3.1.-). Catalysed by Delta24-sterol reductase: dhcr24.
* beta-Alanine <=> beta-Alanyl-L-lysine. ATP + L-Lysine + beta-Alanine <=> ADP + Orthophosphate + beta-Alanyl-L-lysine (R00910, EC 6.3.2.11). Catalysed by carnosine synthase: 102683811, carns1 (102697335).
* beta-Alanine <=> Carnosine. ATP + L-Histidine + beta-Alanine <=> ADP + Orthophosphate + Carnosine (R01164, EC 6.3.2.11). Catalysed by carnosine synthase: 102683811, carns1.
* Carnosine <=> beta-Alanyl-N(pi)-methyl-L-histidine. S-Adenosyl-L-methionine + Carnosine <=> S-Adenosyl-L-homocysteine + beta-Alanyl-N(pi)-methyl-L-histidine (R02144, EC 2.1.1.22). Catalysed by carnosine N-methyltransferase: carnmt1 (102689976).
* beta-Alanine <=> Carnosine. Carnosine + H2O <=> beta-Alanine + L-Histidine (R01166, EC 3.4.13.18). Catalysed by cytosolic nonspecific dipeptidase: 102691691.
* beta-Alanine + N(pi)-Methyl-L-histidine <=> beta-Alanyl-N(pi)-methyl-L-histidine. ATP + N(pi)-Methyl-L-histidine + beta-Alanine <=> ADP + Orthophosphate + beta-Alanyl-N(pi)-methyl-L-histidine (R03286, EC 6.3.2.11). Catalysed by carnosine synthase: 102683811, carns1.
* 3-Oxopropanoate <=> beta-Alanine. beta-Alanine + 2-Oxoglutarate <=> 3-Oxopropanoate + L-Glutamate (R00908, EC 2.6.1.19). Catalysed by 4-aminobutyrate aminotransferase / (S)-3-amino-2-methylpropionate transaminase: abat.
* Propanoyl-CoA <=> (S)-Methylmalonyl-CoA. (S)-Methylmalonyl-CoA <=> Propanoyl-CoA + CO2 (R00923, EC 4.1.1.-). Catalysed by ethylmalonyl-CoA/methylmalonyl-CoA decarboxylase: echdc1 (102682286).
* Methylmalonate <=> (R)-Methylmalonyl-CoA. Methylmalonate + CoA + ATP <=> (R)-Methylmalonyl-CoA + AMP + Diphosphate (R03383, EC 6.2.1.-). Catalysed by malonyl-CoA/methylmalonyl-CoA synthetase: acsf3 (102693053).
* Propanoyl-CoA <=> 2-Methylacetoacetyl-CoA. Propanoyl-CoA + Acetyl-CoA <=> CoA + 2-Methylacetoacetyl-CoA (R00927, EC 2.3.1.16). Catalysed by acetyl-CoA acyltransferase 2: acaa2; acetyl-CoA acyltransferase: hadhb; acetyl-CoA acyltransferase 1: acaa1.
* Propanoyl-CoA <=> Enzyme N6-(S-propyldihydrolipoyl)lysine. Propanoyl-CoA + Enzyme N6-(dihydrolipoyl)lysine <=> CoA + Enzyme N6-(S-propyldihydrolipoyl)lysine (R10998, EC 2.3.1.168). Catalysed by 2-oxoisovalerate dehydrogenase E2 component (dihydrolipoyl transacylase): dbt.
* 2,5-Dichloro-4-oxohex-2-enedioate <=> 2,5-Dichloro-carboxymethylenebut-2-en-4-olide. 2,5-Dichloro-carboxymethylenebut-2-en-4-olide + H2O <=> 2,5-Dichloro-4-oxohex-2-enedioate (R06835, EC 3.1.1.45). Catalysed by carboxymethylenebutenolidase: cmbl (102698493).
* L-Glutamate <=> L-Glutamine. L-Glutamine + H2O <=> L-Glutamate + Ammonia (R00256, EC 3.5.1.2, 6.3.5.5). Catalysed by glutaminase: glsb (102685618), gls2 (102694598), glsl (102697483); carbamoyl-phosphate synthase / aspartate carbamoyltransferase / dihydroorotase: cad.
* 2-Oxoglutaramate <=> 2-Oxoglutarate. 2-Oxoglutaramate + H2O <=> 2-Oxoglutarate + Ammonia (R00269, EC 3.5.1.3). Catalysed by omega-amidase: nit2 (102688397).
* L-Glutamate <=> (S)-1-Pyrroline-5-carboxylate. (S)-1-Pyrroline-5-carboxylate + NAD+ + 2 H2O <=> L-Glutamate + NADH + H+ (R00707, EC 1.2.1.88). Catalysed by 1-pyrroline-5-carboxylate dehydrogenase: aldh4a1.
* 2-Oxoglutarate <=> L-Glutamate. L-Glutamate + NAD+ + H2O <=> 2-Oxoglutarate + Ammonia + NADH + H+ (R00243, EC 1.4.1.3). Catalysed by glutamate dehydrogenase (NAD(P)+): glud1a.
* Glycine + 2-Oxoglutarate <=> Glyoxylate + L-Glutamate. Glycine + H2O + Oxygen <=> Glyoxylate + Ammonia + Hydrogen peroxide (R00366, EC 1.4.3.3). Catalysed by D-amino-acid oxidase: dao (102688406).
* Glyoxylate <=> Glycolate. Glycolate + NADP+ <=> Glyoxylate + NADPH + H+ (R00465, EC 1.1.1.79). Catalysed by glyoxylate/hydroxypyruvate reductase: 102689111, 102694674.
* Glyoxylate <=> (4R)-4-Hydroxy-2-oxoglutarate. (4R)-4-Hydroxy-2-oxoglutarate <=> Pyruvate + Glyoxylate (R00471, EC 4.1.3.16). Catalysed by 4-hydroxy-2-oxoglutarate aldolase: hoga1 (102687344).
* (4R)-4-Hydroxy-2-oxoglutarate <=> L-erythro-4-Hydroxyglutamate. L-erythro-4-Hydroxyglutamate + 2-Oxoglutarate <=> (4R)-4-Hydroxy-2-oxoglutarate + L-Glutamate (R05052, EC 2.6.1.1). Catalysed by aspartate aminotransferase, cytoplasmic: got1l1, got1; aspartate aminotransferase, mitochondrial: got2a.
* L-erythro-4-Hydroxyglutamate <=> L-1-Pyrroline-3-hydroxy-5-carboxylate. L-1-Pyrroline-3-hydroxy-5-carboxylate + NAD+ + 2 H2O <=> L-erythro-4-Hydroxyglutamate + NADH + H+ (R04444, EC 1.2.1.88). Catalysed by 1-pyrroline-5-carboxylate dehydrogenase: aldh4a1.
* L-erythro-4-Hydroxyglutamate <=> L-1-Pyrroline-3-hydroxy-5-carboxylate. L-1-Pyrroline-3-hydroxy-5-carboxylate + NADP+ + 2 H2O <=> L-erythro-4-Hydroxyglutamate + NADPH + H+ (R04445, EC 1.2.1.88). Catalysed by 1-pyrroline-5-carboxylate dehydrogenase: aldh4a1.
* L-erythro-4-Hydroxyglutamate <=> L-4-Hydroxyglutamate semialdehyde. L-erythro-4-Hydroxyglutamate + NADH + H+ <=> L-4-Hydroxyglutamate semialdehyde + NAD+ + H2O (R05051, EC 1.2.1.88). Catalysed by 1-pyrroline-5-carboxylate dehydrogenase: aldh4a1.
* L-Serine + Glyoxylate <=> Glycine + Hydroxypyruvate. L-Serine + Pyruvate <=> Hydroxypyruvate + L-Alanine (R00585, EC 2.6.1.51). Catalysed by alanine-glyoxylate transaminase / serine-glyoxylate transaminase / serine-pyruvate transaminase: agxta.
* Pyridoxine <=> Pyridoxine phosphate. ATP + Pyridoxine <=> ADP + Pyridoxine phosphate (R01909, EC 2.7.1.35). Catalysed by pyridoxine kinase: pdxk (102691159).
* Pyridoxine <=> Pyridoxine phosphate. Pyridoxine + Orthophosphate <=> Pyridoxine phosphate + H2O (R01911, EC 3.1.3.74). Catalysed by pyridoxal phosphatase: pdxp (102690458); pyridoxal phosphate phosphatase PHOSPHO2: phospho2 (102692700).
* Hydroxypyruvate <=> 2-Hydroxy-3-oxopropanoate (R01394, EC 5.3.1.22). Catalysed by hydroxypyruvate isomerase: hyi (102682442).
* Glycine <=> L-Threonine. L-Threonine <=> Glycine + Acetaldehyde (R00751, EC 4.1.2.48). Catalysed by threonine aldolase: tha1 (102690077).
* L-Threonine <=> L-2-Amino-3-oxobutanoic acid. L-Threonine + NAD+ <=> L-2-Amino-3-oxobutanoic acid + NADH + H+ (R01465, EC 1.1.1.103). Catalysed by threonine 3-dehydrogenase: tdh2 (102689727), tdh (102696548).
* L-Aspartate <=> N-Acetyl-L-aspartate. Acetyl-CoA + L-Aspartate <=> CoA + N-Acetyl-L-aspartate (R00487, EC 2.3.1.17). Catalysed by aspartate N-acetyltransferase: aspnat (102689105).
* Acetate <=> Acetyl-CoA. Acetyl-CoA + H2O <=> CoA + Acetate (R00227, EC 3.1.2.1). Catalysed by acetyl-CoA hydrolase: acot12 (102686048).
* Acetate <=> Acetyl adenylate. ATP + Acetate <=> Diphosphate + Acetyl adenylate (R00316, EC 6.2.1.1). Catalysed by acetyl-CoA synthetase: acss2, acss2l, acss1, 102690807.
* Acetyl adenylate <=> Acetyl-CoA. Acetyl adenylate + CoA <=> AMP + Acetyl-CoA (R00236, EC 6.2.1.1). Catalysed by acetyl-CoA synthetase: acss2, acss2l, acss1, 102690807.
* Acetaldehyde <=> Acetate. Acetaldehyde + NAD+ + H2O <=> Acetate + NADH + H+ (R00710, EC 1.2.1.3). Catalysed by aldehyde dehydrogenase (NAD+): aldh2, 102686241, 102686446; aldehyde dehydrogenase family 9 member A1: aldh9a1a.1; aldehyde dehydrogenase family 7 member A1: aldh7a1.
* Acetaldehyde <=> Acetate. Acetaldehyde + NADP+ + H2O <=> Acetate + NADPH + H+ (R00711, EC 1.2.1.5). Catalysed by aldehyde dehydrogenase (NAD(P)+): aldh3b4.
* Pyruvate <=> (R)-Lactate. (R)-Lactate + 2 Ferricytochrome c <=> Pyruvate + 2 Ferrocytochrome c + 2 H+ (R00197, EC 1.1.2.4). Catalysed by D-lactate dehydrogenase (cytochrome): ldhd (102684963).
* Acetyl phosphate <=> Acetate. Acetyl phosphate + H2O <=> Acetate + Orthophosphate (R00317, EC 3.6.1.7). Catalysed by acylphosphatase: acyp1 (102685530), acyp2 (102686165), 102695564.
* Pyruvate <=> Acetyl-CoA. Pyruvate + CoA + NAD+ <=> Acetyl-CoA + CO2 + NADH + H+ (R00209, EC 1.2.1.104). Catalysed by pyruvate dehydrogenase E1 component subunit alpha: pdha1a (102697348); pyruvate dehydrogenase E1 component subunit beta: pdhb (102692748); dihydrolipoyl dehydrogenase: dldh; pyruvate dehydrogenase E2 component (dihydrolipoyllysine-residue acetyltransferase): dlat (102689355).
* Pyruvate <=> (S)-Lactate. (S)-Lactate + NAD+ <=> Pyruvate + NADH + H+ (R00703, EC 1.1.1.27). Catalysed by L-lactate dehydrogenase: uevld (102697466), ldhba (102697691), ldha (102697781).
* Pyruvate <=> L-Cysteine. L-Cysteine + H2O <=> Hydrogen sulfide + Pyruvate + Ammonia (R00782, EC 4.4.1.1, 4.4.1.13). Catalysed by kynurenine---oxoglutarate transaminase / cysteine-S-conjugate beta-lyase / glutamine---phenylpyruvate transaminase: ccbl2, kyat1; cystathionine gamma-lyase: cth.
* L-Cystine <=> Thiocysteine. L-Cystine + H2O <=> Pyruvate + Ammonia + Thiocysteine (R02408, EC 4.4.1.1, 4.4.1.13). Catalysed by kynurenine---oxoglutarate transaminase / cysteine-S-conjugate beta-lyase / glutamine---phenylpyruvate transaminase: ccbl2, kyat1; cystathionine gamma-lyase: cth.
* L-Cysteate <=> 3-Sulfopyruvate. L-Cysteate + 2-Oxoglutarate <=> 3-Sulfopyruvate + L-Glutamate (R02433, EC 2.6.1.1). Catalysed by aspartate aminotransferase, cytoplasmic: got1l1, got1; aspartate aminotransferase, mitochondrial: got2a.
* Pyruvate <=> Mercaptopyruvate. Mercaptopyruvate + Thioredoxin <=> Hydrogen sulfide + Pyruvate + Thioredoxin disulfide (R03105, EC 2.8.1.2). Catalysed by thiosulfate/3-mercaptopyruvate sulfurtransferase: mpst (102683333).
* Mercaptopyruvate <=> L-Cysteine. L-Cysteine + 2-Oxoglutarate <=> Mercaptopyruvate + L-Glutamate (R00895, EC 2.6.1.3). Catalysed by cysteine transaminase: cisd1 (102686609), 102692549.
* 3-Sulfinylpyruvate <=> 3-Sulfino-L-alanine. 3-Sulfino-L-alanine + 2-Oxoglutarate <=> 3-Sulfinylpyruvate + L-Glutamate (R02619, EC 2.6.1.1). Catalysed by aspartate aminotransferase, cytoplasmic: got1l1, got1; aspartate aminotransferase, mitochondrial: got2a.
